KBase model GCF_000328625.1: Citrate cycle (TCA cycle)
Organism: Halobacteroides halobius DSM 5150
5 reactions and 5 genes.
The model file names no subsystems; reactions are grouped by the subsystem or pathway that their identifiers have in BiGG, VMH, KEGG or MetaCyc, so a group may be only a fragment of its pathway.

reaction | equation | compartment | EC | gene rule | PMID
rxn00505_c0: Isocitrate:NAD+ oxidoreductase (decarboxylating) | NAD + Isocitrate => NADH + CO2 + 2-Oxoglutarate | cytosol | 1.1.1.286, 1.1.1.41 | HALHA_RS11245 | -
rxn00799_c0: (S)-malate hydro-lyase (fumarate-forming) | L-Malate <=> H2O + Fumarate | cytosol | 4.2.1.2 | HALHA_RS09940 and HALHA_RS09945 | -
rxn01388_c0: isocitrate hydro-lyase (cis-aconitate-forming) | Isocitrate <=> H2O + cis-Aconitate | cytosol | 4.2.1.3 | HALHA_RS01585 | -
rxn00974_c0: citrate hydro-lyase (cis-aconitate-forming) | Citrate <=> H2O + cis-Aconitate | cytosol | 4.2.1.3, 4.2.1.4 | HALHA_RS01585 | -
rxn00256_c0: acetyl-CoA:oxaloacetate C-acetyltransferase (thioester-hydrolysing) | H2O + Acetyl-CoA + Oxaloacetate => CoA + H+ + Citrate | cytosol | 2.3.3.1, 2.3.3.16, 2.3.3.3 | HALHA_RS11250 | -